Arginine and proline metabolism in Gardnerella vaginalis
Subsystem of 2702.269 (emmamglass/Gardnerella_Pangenome), a genome-scale metabolic model of Gardnerella vaginalis. It holds 16 reactions and 13 genes.
The model file names no subsystems; reactions are grouped by the subsystem or pathway that their identifiers have in BiGG, VMH, KEGG or MetaCyc, so a group may be only a fragment of its pathway.
The model names genes by KEGG entries, such as bac:BamMC406_5161. These are probably homologs, not this organism's own genes.

1. rxn05124 (rxn05124_c), EC 1.4.3.-, 1.4.3.M3
   O2 + gamma-L-Glutamylputrescine + H2O => gamma-glutamyl-gamma-butyraldehyde + H2O2 + NH3  (cytosol)
   Genes: bac:BamMC406_5161

2. 4-Guanidinobutanamide amidohydrolase (rxn38142_c), EC 3.5.1.4
   4-Guanidinobutanamide + H2O => 4-Guanidinobutanoate + NH3  (cytosol)
   Genes: lagg:B0E33_10030 or vei:Veis_0353

3. L-erythro-4-Hydroxyglutamate:2-oxoglutarate aminotransferase (rxn32253_c), EC 2.6.1.1, 2.6.1.23
   (2S,4R)-2-amino-4-hydroxypentanedioate + 2-Oxoglutarate <=> (2R)-2-hydroxy-4-oxopentanedioate + L-Glutamate  (cytosol)
   Genes: gvg:HMPREF0421_20325

4. ATP-L-glutamate 5-phosphotransferase (rxn38123_c), EC 2.7.2.11
   ATP + L-Glutamate <=> L-Glutamyl 5-phosphate + ADP  (cytosol)
   Genes: gvg:HMPREF0421_20324

5. Glutamate-5-Semialdehyde Dehydrogenase, Glyoxysome (rxn34567_c), EC 1.2.1.41
   NADPH + H+ + L-Glutamyl 5-phosphate => L-Glutamate5-semialdehyde + NADP + Phosphate  (cytosol)
   Genes: gvg:HMPREF0421_20864

6. Amino-Acid N-Acetyltransferase (rxn33610_c), EC 2.3.1.1
   Acetyl-CoA + L-Glutamate => N-Acetyl-L-glutamate + CoA + H+  (cytosol)
   Genes: cig:E7741_00380

7. HPROa (rxn30397_c), EC 1.5.1.2
   trans-4-Hydroxy-L-proline + NAD <=> 3-Hydroxy-L-1-pyrroline-5-carboxylate + NADH + 2 H+  (cytosol)
   Genes: gvg:HMPREF0421_20704

8. L-hydroxyproline dehydrogenase (NADP) (rxn30398_c), EC 1.5.1.2
   NADP + trans-4-Hydroxy-L-proline <=> NADPH + 2 H+ + 3-Hydroxy-L-1-pyrroline-5-carboxylate  (cytosol)
   Genes: gvg:HMPREF0421_20704

9. Canavanase (rxn19181_c), EC 3.5.3.1
   H2O + L-Arginine <=> Ornithine + Urea  (cytosol)

10. L-Ornithine Ammonia-Lyase (Cyclizing; L-Proline-Forming) (rxn00471_c), EC 4.3.1.12
   Ornithine => L-Proline + NH3  (cytosol)
   Genes: car:cauri_1343

11. Proline Racemase (rxn00933_c), EC 5.1.1.4
   L-Proline => D-Proline  (cytosol)
   Genes: hdi:HDIA_0807

12. rxn05776 (rxn05776_c), EC 3.4.11.5
   L-Proline => H2O  (cytosol)
   Genes: rsa:RSal33209_1811

13. 1-pyrroline-5-carboxylate reductase (rxn38909_c), EC 1.5.1.2
   NADP + L-Proline <=> 1-Pyrroline-5-carboxylate + NADPH + 2 H+  (cytosol)
   Genes: gvg:HMPREF0421_20704

14. 1-pyrroline-5-carboxylate reductase (rxn38910_c), EC 1.5.1.2
   NAD + L-Proline <=> NADH + 2 H+ + 1-Pyrroline-5-carboxylate  (cytosol)
   Genes: gvg:HMPREF0421_20704

15. Ornithine Decarboxylase (rxn31977_c), EC 4.1.1.17
   Ornithine + H+ => CO2 + Putrescine  (cytosol)
   Genes: nsh:GXM_10276

16. Acetyl-Coa:Putrescine N-Acetyltransferase (rxn00855_c), EC 2.3.1.57
   Putrescine + Acetyl-CoA => N-Acetylputrescine + CoA + H+  (cytosol)
   Genes: frf:LO80_03075